Nucleotide metabolism - Enterobacter chengduensis
KEGG pathway echg01232
Organism: Enterobacter chengduensis (Prokaryotes > Bacteria > Enterobacteria > Enterobacter)
Genes are placed on KEGG's reference pathway by orthology. The organism may not use every step.
Class: Pathway map

[Deoxyribonucleotide biosynthesis, ADP/GDP/CDP/UDP => dATP/dGTP/dCTP/dUTP (module M00053, complete in this genome)]
1. ADP => dADP. dADP + Thioredoxin disulfide + H2O <=> Thioredoxin + ADP (R02017, EC 1.17.4.1). Catalysed by ribonucleoside-diphosphate reductase alpha chain: nrdA (FY206_17000), nrdE (FY206_19035); ribonucleoside-diphosphate reductase beta chain: nrdB (FY206_17005), nrdF (FY206_19040).
2. dADP <=> dATP. ATP + dADP <=> ADP + dATP (R01137, EC 2.7.4.6). Catalysed by nucleoside-diphosphate kinase: FY206_18230.
3. New starting compound: GDP => dGDP. dGDP + Thioredoxin disulfide + H2O <=> GDP + Thioredoxin (R02019, EC 1.17.4.1). Catalysed by ribonucleoside-diphosphate reductase alpha chain: nrdA, nrdE; ribonucleoside-diphosphate reductase beta chain: nrdB, nrdF.
4. dGDP <=> dGTP. ATP + dGDP <=> ADP + dGTP (R01857, EC 2.7.4.6). Catalysed by nucleoside-diphosphate kinase: FY206_18230.
5. New starting compound: CDP => dCDP. dCDP + Thioredoxin disulfide + H2O <=> Thioredoxin + CDP (R02024, EC 1.17.4.1). Catalysed by ribonucleoside-diphosphate reductase alpha chain: nrdA, nrdE; ribonucleoside-diphosphate reductase beta chain: nrdB, nrdF.
6. dCDP <=> dCTP. ATP + dCDP <=> ADP + dCTP (R02326, EC 2.7.4.6). Catalysed by nucleoside-diphosphate kinase: FY206_18230.
7. New starting compound: UDP <=> dUDP. dUDP + Thioredoxin disulfide + H2O <=> Thioredoxin + UDP (R02018, EC 1.17.4.1). Catalysed by ribonucleoside-diphosphate reductase alpha chain: nrdA, nrdE; ribonucleoside-diphosphate reductase beta chain: nrdB, nrdF.
8. dUDP <=> dUTP. ATP + dUDP <=> ADP + dUTP (R02331, EC 2.7.4.6). Catalysed by nucleoside-diphosphate kinase: FY206_18230.

[Pyrimidine deoxyribonucleotide biosynthesis, UDP => dTTP (module M00938, complete in this genome)]
1. UDP <=> dUDP. Reaction R02018 (nrdA, nrdE, nrdB, nrdF), as in step 7 of module M00053.
2. dUDP <=> dUTP. Reaction R02331 (FY206_18230), as in step 8 of module M00053.
3. dUTP => dUMP. dUTP + H2O <=> dUMP + Diphosphate (R02100, EC 3.6.1.23). Catalysed by dUTP diphosphatase: FY206_00570.
4. dUMP => dTMP. dUMP + 5,10-Methylenetetrahydrofolate <=> Dihydrofolate + dTMP (R02101, EC 2.1.1.45). Catalysed by thymidylate synthase: thyA (FY206_19815).
5. dTMP => dTDP. ATP + dTMP <=> ADP + dTDP (R02094, EC 2.7.4.9). Catalysed by dTMP kinase: FY206_09955.
6. dTDP <=> dTTP. ATP + dTDP <=> ADP + dTTP (R02093, EC 2.7.4.6). Catalysed by nucleoside-diphosphate kinase: FY206_18230.

[Guanine ribonucleotide biosynthesis, IMP => GDP,GTP (module M00050, complete in this genome)]
1. IMP => Xanthosine 5'-phosphate. IMP + NAD+ + H2O <=> Xanthosine 5'-phosphate + NADH + H+ (R01130, EC 1.1.1.205). Catalysed by IMP dehydrogenase: guaB (FY206_18160).
2. Xanthosine 5'-phosphate => GMP. ATP + Xanthosine 5'-phosphate + Ammonia <=> AMP + Diphosphate + GMP (R01230, EC 6.3.5.2). Catalysed by GMP synthase (glutamine-hydrolysing): guaA (FY206_18155). Alternatively: ATP + Xanthosine 5'-phosphate + L-Glutamine + H2O <=> AMP + Diphosphate + GMP + L-Glutamate (R01231, EC 6.3.5.2). Catalysed by GMP synthase (glutamine-hydrolysing): guaA.
3. GMP <=> GDP. ATP + GMP <=> ADP + GDP (R00332, EC 2.7.4.8). Catalysed by guanylate kinase: FY206_00485.
4. GDP <=> GTP. ATP + GDP <=> ADP + GTP (R00330, EC 2.7.4.6). Catalysed by nucleoside-diphosphate kinase: FY206_18230.

[Pyrimidine ribonucleotide biosynthesis, UMP => UDP/UTP,CDP/CTP (module M00052, complete in this genome)]
1. UMP <=> UDP. ATP + UMP <=> ADP + UDP (R00158, EC 2.7.4.22). Catalysed by uridylate kinase: pyrH (FY206_04750).
2. UDP <=> UTP. ATP + UDP <=> ADP + UTP (R00156, EC 2.7.4.6). Catalysed by nucleoside-diphosphate kinase: FY206_18230.
3. UTP => CTP. ATP + UTP + Ammonia <=> ADP + Orthophosphate + CTP (R00571, EC 6.3.4.2). Catalysed by CTP synthase: pyrG (FY206_19615). Alternatively: ATP + UTP + L-Glutamine + H2O <=> ADP + Orthophosphate + CTP + L-Glutamate (R00573, EC 6.3.4.2). Catalysed by CTP synthase: pyrG.
4. CTP <=> CDP. ATP + CDP <=> ADP + CTP (R00570, EC 2.7.4.6). Catalysed by nucleoside-diphosphate kinase: FY206_18230.

[Adenine ribonucleotide biosynthesis, IMP => ADP,ATP (module M00049, complete in this genome)]
1. IMP => N6-(1,2-Dicarboxyethyl)-AMP. GTP + IMP + L-Aspartate <=> GDP + Orthophosphate + N6-(1,2-Dicarboxyethyl)-AMP (R01135, EC 6.3.4.4). Catalysed by adenylosuccinate synthase: FY206_02625.
2. N6-(1,2-Dicarboxyethyl)-AMP => AMP. N6-(1,2-Dicarboxyethyl)-AMP <=> Fumarate + AMP (R01083, EC 4.3.2.2). Catalysed by adenylosuccinate lyase: purB (FY206_10170).
3. AMP <=> ADP. ATP + AMP <=> 2 ADP (R00127, EC 2.7.4.3). Catalysed by adenylate kinase: FY206_06535.
4. ADP <=> ATP. ATP + NDP <=> ADP + Nucleoside triphosphate (R00331, EC 2.7.4.6). Catalysed by nucleoside-diphosphate kinase: FY206_18230.

[Adenine ribonucleotide degradation, AMP => Urate (module M00958, partly present)]
1. AMP => IMP. Reaction R00181. No gene is listed for this step.
2. IMP => Inosine. IMP + H2O <=> Inosine + Orthophosphate (R01126, EC 3.1.3.5, 3.1.3.-). Catalysed by 5'-nucleotidase: nagD (FY206_07505); 5'/3'-nucleotidase: surE (FY206_19510); 5'-nucleotidase / UDP-sugar diphosphatase: FY206_06560; GMP/IMP 5'-nucleotidase: FY206_22780.
3. From the substrate of step 1: AMP => Adenosine. AMP + H2O <=> Adenosine + Orthophosphate (R00183, EC 3.1.3.5). Catalysed by 5'-nucleotidase: nagD; 5'/3'-nucleotidase: surE; 5'-nucleotidase / UDP-sugar diphosphatase: FY206_06560.
4. Adenosine => Inosine. Adenosine + H2O <=> Inosine + Ammonia (R01560, EC 3.5.4.4). Catalysed by adenosine deaminase: FY206_11120; purine-nucleoside/S-methyl-5'-thioadenosine phosphorylase / adenosine deaminase: pgeF (FY206_18570).
5. Inosine <=> Hypoxanthine. Inosine + Orthophosphate <=> Hypoxanthine + alpha-D-Ribose 1-phosphate (R01863, EC 2.4.2.1). Catalysed by purine-nucleoside phosphorylase: xapA (FY206_17760); purine-nucleoside phosphorylase: deoD (FY206_03795); purine-nucleoside/S-methyl-5'-thioadenosine phosphorylase / adenosine deaminase: pgeF; purine/pyrimidine-nucleoside phosphorylase: ppnP (FY206_06040).
6. Hypoxanthine => Xanthine. Reaction R01768 or R01769. No gene is listed for this step.
7. Xanthine => Urate. Reaction R02103 or R02107. No gene is listed for this step.

[Guanine ribonucleotide degradation, GMP => Urate (module M00959, partly present)]
1. GMP => Guanosine. GMP + H2O <=> Guanosine + Orthophosphate (R01227, EC 3.1.3.5, 3.1.3.-). Catalysed by 5'-nucleotidase: nagD; 5'/3'-nucleotidase: surE; 5'-nucleotidase / UDP-sugar diphosphatase: FY206_06560; GMP/IMP 5'-nucleotidase: FY206_22780.
2. Guanosine <=> Guanine. Guanosine + Orthophosphate <=> Guanine + alpha-D-Ribose 1-phosphate (R02147, EC 2.4.2.1). Catalysed by purine-nucleoside phosphorylase: xapA; purine-nucleoside phosphorylase: deoD; purine-nucleoside/S-methyl-5'-thioadenosine phosphorylase / adenosine deaminase: pgeF; purine/pyrimidine-nucleoside phosphorylase: ppnP.
3. Guanine => Xanthine. Guanine + H2O <=> Xanthine + Ammonia (R01676, EC 3.5.4.3). Catalysed by guanine deaminase: guaD (FY206_09205).
4. Xanthine => Urate. Reaction R02103 or R02107. No gene is listed for this step.

[Further reactions]
AMP => Adenine. AMP + H2O <=> Adenine + D-Ribose 5-phosphate (R00182, EC 3.2.2.4). Catalysed by AMP nucleosidase: FY206_15995; pyrimidine/purine-5'-nucleotide nucleosidase: FY206_19690.
Adenine <=> AMP. AMP + Diphosphate <=> Adenine + 5-Phospho-alpha-D-ribose 1-diphosphate (R00190, EC 2.4.2.7). Catalysed by adenine phosphoribosyltransferase: FY206_06510.
Hypoxanthine => IMP. IMP + Diphosphate <=> Hypoxanthine + 5-Phospho-alpha-D-ribose 1-diphosphate (R01132, EC 2.4.2.8). Catalysed by hypoxanthine phosphoribosyltransferase: FY206_04510.
GMP => IMP. IMP + Ammonia + NADP+ <=> GMP + NADPH + H+ (R01134, EC 1.7.1.7). Catalysed by GMP reductase: FY206_04360.
dGTP => Deoxyguanosine. dGTP + H2O <=> Deoxyguanosine + Triphosphate (R01856, EC 3.1.5.1). Catalysed by dGTPase: FY206_04700.
dGMP => Deoxyguanosine. dGMP + H2O <=> Deoxyguanosine + Orthophosphate (R01968, EC 3.1.3.5, 3.1.3.89). Catalysed by 5'-nucleotidase: nagD; 5'/3'-nucleotidase: surE; 5'-deoxynucleotidase: FY206_17175; 5'-nucleotidase / UDP-sugar diphosphatase: FY206_06560.
Deoxyguanosine <=> Guanine. Deoxyguanosine + Orthophosphate <=> Guanine + 2-Deoxy-D-ribose 1-phosphate (R01969, EC 2.4.2.1). Catalysed by purine-nucleoside phosphorylase: xapA; purine-nucleoside phosphorylase: deoD.
Guanine => GMP. GMP + Diphosphate <=> Guanine + 5-Phospho-alpha-D-ribose 1-diphosphate (R01229, EC 2.4.2.22, 2.4.2.8). Catalysed by hypoxanthine phosphoribosyltransferase: FY206_04510; xanthine phosphoribosyltransferase: FY206_05090.
dGMP <=> dGDP. ATP + dGMP <=> ADP + dGDP (R02090, EC 2.7.4.8). Catalysed by guanylate kinase: FY206_00485.
CMP => Cytosine. CMP + H2O <=> Cytosine + D-Ribose 5-phosphate (R00510, EC 3.2.2.10). Catalysed by pyrimidine/purine-5'-nucleotide nucleosidase: FY206_19690.
Cytosine => Uracil. Cytosine + H2O <=> Uracil + Ammonia (R00974, EC 3.5.4.1). Catalysed by cytosine/creatinine deaminase: FY206_22685.
Uracil => UMP. UMP + Diphosphate <=> Uracil + 5-Phospho-alpha-D-ribose 1-diphosphate (R00966, EC 2.4.2.9). Catalysed by uracil phosphoribosyltransferase: FY206_18040.
UMP => Uridine. UMP + H2O <=> Uridine + Orthophosphate (R00963, EC 3.1.3.5, 3.1.3.-). Catalysed by 5'-nucleotidase: nagD; 5'/3'-nucleotidase: surE; pyrimidine 5'-nucleotidase: FY206_03740; 5'-nucleotidase / UDP-sugar diphosphatase: FY206_06560.
Uridine => UMP. ATP + Uridine <=> ADP + UMP (R00964, EC 2.7.1.48). Catalysed by uridine kinase: FY206_16325.
UMP => Uracil. UMP + H2O <=> Uracil + D-Ribose 5-phosphate (R12955, EC 3.2.2.10). Catalysed by pyrimidine/purine-5'-nucleotide nucleosidase: FY206_19690.
Uridine => UMP. GTP + Uridine <=> GDP + UMP (R00968, EC 2.7.1.48). Catalysed by uridine kinase: FY206_16325.
Uridine => Uracil. Uridine + H2O <=> Uracil + D-Ribose (R01080, EC 3.2.2.3, 3.2.2.8). Catalysed by pyrimidine-specific ribonucleoside hydrolase: rihA (FY206_07405).
Uridine <=> Uracil. Uridine + Orthophosphate <=> Uracil + alpha-D-Ribose 1-phosphate (R01876, EC 2.4.2.2, 2.4.2.3). Catalysed by uridine phosphorylase: FY206_23470; purine/pyrimidine-nucleoside phosphorylase: ppnP.
CMP => Cytidine. CMP + H2O <=> Cytidine + Orthophosphate (R00511, EC 3.1.3.5, 3.1.3.-). Catalysed by 5'-nucleotidase: nagD; 5'/3'-nucleotidase: surE; pyrimidine 5'-nucleotidase: FY206_03740; 5'-nucleotidase / UDP-sugar diphosphatase: FY206_06560.
Cytidine => CMP. ATP + Cytidine <=> ADP + CMP (R00513, EC 2.7.1.48). Catalysed by uridine kinase: FY206_16325.
CMP <=> CDP. ATP + CMP <=> ADP + CDP (R00512, EC 2.7.4.25). Catalysed by CMP/dCMP kinase: FY206_08805.
Cytidine => CMP. GTP + Cytidine <=> GDP + CMP (R00517, EC 2.7.1.48). Catalysed by uridine kinase: FY206_16325.
Cytidine => Uridine. Cytidine + H2O <=> Uridine + Ammonia (R01878, EC 3.5.4.5). Catalysed by cytidine deaminase: cdd (FY206_16655).
Cytidine => Cytosine. Cytidine + H2O <=> Cytosine + D-Ribose (R02137, EC 3.2.2.8). Catalysed by pyrimidine-specific ribonucleoside hydrolase: rihA.
Cytidine <=> Cytosine. Cytidine + Orthophosphate <=> Cytosine + alpha-D-Ribose 1-phosphate (R02296, EC 2.4.2.2). Catalysed by purine/pyrimidine-nucleoside phosphorylase: ppnP.
dCTP => dCMP. dCTP + H2O <=> dCMP + Diphosphate (R01668, EC 3.6.1.65). Catalysed by (d)CTP diphosphatase: FY206_10365.
dUMP => dUDP. ATP + dUMP <=> ADP + dUDP (R02098, EC 2.7.4.9). Catalysed by dTMP kinase: FY206_09955.
dUMP => Deoxyuridine. dUMP + H2O <=> Deoxyuridine + Orthophosphate (R02102, EC 3.1.3.5, 3.1.3.89, 3.1.3.-). Catalysed by 5'-nucleotidase: nagD; 5'/3'-nucleotidase: surE; 5'-deoxynucleotidase: FY206_17175; pyrimidine 5'-nucleotidase: FY206_03740; 5'-nucleotidase / UDP-sugar diphosphatase: FY206_06560.
Deoxyuridine => dUMP. ATP + Deoxyuridine <=> ADP + dUMP (R02099, EC 2.7.1.21). Catalysed by thymidine kinase: FY206_13915.
dCMP => Deoxycytidine. dCMP + H2O <=> Deoxycytidine + Orthophosphate (R01664, EC 3.1.3.5, 3.1.3.89, 3.1.3.-). Catalysed by 5'-nucleotidase: nagD; 5'/3'-nucleotidase: surE; 5'-deoxynucleotidase: FY206_17175; pyrimidine 5'-nucleotidase: FY206_03740; 5'-nucleotidase / UDP-sugar diphosphatase: FY206_06560.
dCMP <=> dCDP. ATP + dCMP <=> ADP + dCDP (R01665, EC 2.7.4.25). Catalysed by CMP/dCMP kinase: FY206_08805.
Deoxycytidine => Deoxyuridine. Deoxycytidine + H2O <=> Deoxyuridine + Ammonia (R02485, EC 3.5.4.5). Catalysed by cytidine deaminase: cdd.
dCTP => dUTP. dCTP + H2O <=> dUTP + Ammonia (R02325, EC 3.5.4.13). Catalysed by dCTP deaminase: FY206_16320.
dTMP => Thymidine. dTMP + H2O <=> Thymidine + Orthophosphate (R01569, EC 3.1.3.5, 3.1.3.89, 3.1.3.-). Catalysed by 5'-nucleotidase: nagD; 5'/3'-nucleotidase: surE; 5'-deoxynucleotidase: FY206_17175; pyrimidine 5'-nucleotidase: FY206_03740; 5'-nucleotidase / UDP-sugar diphosphatase: FY206_06560.
Thymidine => dTMP. ATP + Thymidine <=> ADP + dTMP (R01567, EC 2.7.1.21). Catalysed by thymidine kinase: FY206_13915.
dTMP => Thymine. dTMP + H2O <=> Thymine + 2-Deoxy-D-ribose 1-phosphate (R12956, EC 3.2.2.10). Catalysed by pyrimidine/purine-5'-nucleotide nucleosidase: FY206_19690.
Thymidine <=> Thymine. Thymidine + Orthophosphate <=> Thymine + 2-Deoxy-D-ribose 1-phosphate (R01570, EC 2.4.2.2, 2.4.2.4). Catalysed by thymidine phosphorylase: deoA (FY206_03785); purine/pyrimidine-nucleoside phosphorylase: ppnP.
dTTP => dTMP. dTTP + H2O <=> dTMP + Diphosphate (R11323, EC 3.6.1.9, 3.6.1.-). Catalysed by nucleoside triphosphate diphosphatase: mazG (FY206_19620); nucleoside triphosphate pyrophosphatase: FY206_22115.
Inosine <=> IMP. ATP + Inosine <=> ADP + IMP (R01131, EC 2.7.1.73). Catalysed by inosine kinase: FY206_06545.
Adenosine <=> Adenine. Adenosine + Orthophosphate <=> Adenine + alpha-D-Ribose 1-phosphate (R01561, EC 2.4.2.1). Catalysed by purine-nucleoside phosphorylase: xapA; purine-nucleoside phosphorylase: deoD; purine-nucleoside/S-methyl-5'-thioadenosine phosphorylase / adenosine deaminase: pgeF; purine/pyrimidine-nucleoside phosphorylase: ppnP.
Xanthine => Xanthosine 5'-phosphate. Xanthosine 5'-phosphate + Diphosphate <=> Xanthine + 5-Phospho-alpha-D-ribose 1-diphosphate (R02142, EC 2.4.2.22, 2.4.2.8). Catalysed by hypoxanthine phosphoribosyltransferase: FY206_04510; xanthine phosphoribosyltransferase: FY206_05090.
Xanthosine 5'-phosphate => Xanthosine. Xanthosine 5'-phosphate + H2O <=> Xanthosine + Orthophosphate (R02719, EC 3.1.3.5). Catalysed by 5'-nucleotidase: nagD; 5'/3'-nucleotidase: surE; 5'-nucleotidase / UDP-sugar diphosphatase: FY206_06560.
Xanthosine <=> Xanthine. Xanthosine + Orthophosphate <=> Xanthine + alpha-D-Ribose 1-phosphate (R02297, EC 2.4.2.1). Catalysed by purine-nucleoside phosphorylase: xapA; purine-nucleoside phosphorylase: deoD; purine/pyrimidine-nucleoside phosphorylase: ppnP.
ATP => AMP. ATP + H2O <=> AMP + Diphosphate (R00087, EC 3.6.1.9). Catalysed by nucleoside triphosphate diphosphatase: mazG.
ATP => dATP. ATP + Formate <=> dATP + CO2 + H2O (R11634, EC 1.1.98.6). Catalysed by ribonucleoside-triphosphate reductase (formate): nrdD (FY206_02995).
GTP => GMP. GTP + H2O <=> GMP + Diphosphate (R00426, EC 3.6.1.9). Catalysed by nucleoside triphosphate diphosphatase: mazG.
GTP => dGTP. GTP + Formate <=> dGTP + CO2 + H2O (R11633, EC 1.1.98.6). Catalysed by ribonucleoside-triphosphate reductase (formate): nrdD.
UTP => UMP. UTP + H2O <=> UMP + Diphosphate (R00662, EC 3.6.1.9, 3.6.1.-). Catalysed by nucleoside triphosphate diphosphatase: mazG; nucleoside triphosphate pyrophosphatase: FY206_22115; UTP pyrophosphatase: FY206_21425.
UTP => dUTP. UTP + Formate <=> dUTP + CO2 + H2O (R11635, EC 1.1.98.6). Catalysed by ribonucleoside-triphosphate reductase (formate): nrdD.
CTP => CMP. CTP + H2O <=> CMP + Diphosphate (R00515, EC 3.6.1.65, 3.6.1.9, 3.6.1.-). Catalysed by nucleoside triphosphate diphosphatase: mazG; nucleoside triphosphate pyrophosphatase: FY206_22115; (d)CTP diphosphatase: FY206_10365.
CTP => dCTP. CTP + Formate <=> dCTP + CO2 + H2O (R11636, EC 1.1.98.6). Catalysed by ribonucleoside-triphosphate reductase (formate): nrdD.
Guanosine <=> GMP. ATP + Guanosine <=> ADP + GMP (R01228, EC 2.7.1.73). Catalysed by inosine kinase: FY206_06545.
XTP => Xanthosine 5'-phosphate. XTP + H2O <=> Xanthosine 5'-phosphate + Diphosphate (R02720, EC 3.6.1.66). Catalysed by XTP/dITP diphosphohydrolase: FY206_20535.
dIDP <=> dITP. ATP + dIDP <=> ADP + dITP (R03530, EC 2.7.4.6). Catalysed by nucleoside-diphosphate kinase: FY206_18230.
dITP => 2'-Deoxyinosine 5'-phosphate. dITP + H2O <=> 2'-Deoxyinosine 5'-phosphate + Diphosphate (R03531, EC 3.6.1.66). Catalysed by XTP/dITP diphosphohydrolase: FY206_20535.
2'-Deoxyinosine 5'-phosphate => Deoxyinosine. 2'-Deoxyinosine 5'-phosphate + H2O <=> Deoxyinosine + Orthophosphate (R12958, EC 3.1.3.5, 3.1.3.89). Catalysed by 5'-nucleotidase: nagD; 5'/3'-nucleotidase: surE; 5'-deoxynucleotidase: FY206_17175; 5'-nucleotidase / UDP-sugar diphosphatase: FY206_06560.
Deoxyinosine <=> Hypoxanthine. Deoxyinosine + Orthophosphate <=> Hypoxanthine + 2-Deoxy-D-ribose 1-phosphate (R02748, EC 2.4.2.1). Catalysed by purine-nucleoside phosphorylase: xapA; purine-nucleoside phosphorylase: deoD.
XTP => XDP. XTP + H2O <=> XDP + Orthophosphate (R12589, EC 3.6.1.73). Catalysed by inosine/xanthosine triphosphatase: yjjX (FY206_03880).
ITP => IDP. ITP + H2O <=> IDP + Orthophosphate (R00719, EC 3.6.1.73). Catalysed by inosine/xanthosine triphosphatase: yjjX.
IDP <=> ITP. ATP + IDP <=> ADP + ITP (R00722, EC 2.7.4.6). Catalysed by nucleoside-diphosphate kinase: FY206_18230.
dAMP <=> dADP. ATP + dAMP <=> ADP + dADP (R01547, EC 2.7.4.3). Catalysed by adenylate kinase: FY206_06535.
dAMP => Deoxyadenosine. dAMP + H2O <=> Deoxyadenosine + Orthophosphate (R02088, EC 3.1.3.5, 3.1.3.89). Catalysed by 5'-nucleotidase: nagD; 5'/3'-nucleotidase: surE; 5'-deoxynucleotidase: FY206_17175; 5'-nucleotidase / UDP-sugar diphosphatase: FY206_06560.
Deoxyadenosine => Deoxyinosine. Deoxyadenosine + H2O <=> Deoxyinosine + Ammonia (R02556, EC 3.5.4.4). Catalysed by adenosine deaminase: FY206_11120.
Deoxyadenosine <=> Adenine. Deoxyadenosine + Orthophosphate <=> Adenine + 2-Deoxy-D-ribose 1-phosphate (R02557, EC 2.4.2.1). Catalysed by purine-nucleoside phosphorylase: xapA; purine-nucleoside phosphorylase: deoD.

[Modules complete in this genome]
Adenine ribonucleotide biosynthesis, IMP => ADP,ATP (M00049)
Guanine ribonucleotide biosynthesis, IMP => GDP,GTP (M00050)
Pyrimidine ribonucleotide biosynthesis, UMP => UDP/UTP,CDP/CTP (M00052)
Deoxyribonucleotide biosynthesis, ADP/GDP/CDP/UDP => dATP/dGTP/dCTP/dUTP (M00053)
Pyrimidine deoxyribonucleotide biosynthesis, UDP => dTTP (M00938)
